Vitamin B12 metabolism in Porphyromonas gingivalis ATCC 33277
Subsystem of AGORA2 Porphyromonas gingivalis ATCC 33277, a genome-scale metabolic model of Porphyromonas gingivalis ATCC 33277, version 2.01. It holds 27 reactions and 19 genes.
Reactions are grouped by the subsystem they have in other AGORA2 strains.

reaction | equation | compartment | EC | gene rule | PMID
adenosylcobinamide amidohydrolase | adenosyl-cobyric acid + 1-Aminopropan-2-ol ⇌ Adenosyl cobinamide + H2O | cytoplasm | 3.5.1.90 | PGN_RS03255 or CF001_RS13485 | -
Adenosyl cobinamide kinase | Adenosyl cobinamide + ATP → Adenosyl cobinamide phosphate + ADP + H+ | cytoplasm | 2.7.1.156 | CF001_RS13735 | -
Adenosyl cobinamide phosphate guanyltransferase | Adenosyl cobinamide phosphate + GTP + H+ → Adenosine-GDP-cobinamide + Diphosphate | cytoplasm | 2.7.1.156 | 431947.7.721_35.peg | -
Adenosylcobalamin 5-phosphate synthase | Adenosine-GDP-cobinamide + N1-(alpha-D-ribosyl)-5,6-dimethylbenzimidazole → Adenosylcobalamin + GMP + H+ | cytoplasm | 3.1.3.73 | 431947.7.723_37.peg | -
Adenosyl cobinamide kinase (GTP) | Adenosyl cobinamide + GTP → Adenosyl cobinamide phosphate + GDP + H+ | cytoplasm | 2.7.1.156 | CF001_RS13735 | -
Cobinamide adenyltransferase | ATP + Cobinamide + H+ ⇌ Adenosyl cobinamide + triphosphate(5-) | cytoplasm | 2.5.1.17 | - | -
adenosylcobinamide-phosphate synthase | adenosyl-cobyric acid + 1-Aminopropan-2-ol + ATP → Adenosyl cobinamide + ADP + H+ + phosphate | cytoplasm | 6.3.1.10 | 431947.7.721_35.peg | -
precorrin-3B C17-methyltransferase | S-Adenosyl-L-methionine + cobalt-precorrin 3 → S-Adenosyl-L-homocysteine + cobalt-precorrin 4 | cytoplasm | 2.1.1.131 | 431947.7.313_9.peg or 431947.7.315_9.peg | -
Precorrin-5 C1-methyltransferase, step 2 | S-Adenosyl-L-methionine + Cobalt-precorrin-5b → S-Adenosyl-L-homocysteine + cobalt-precorrin 6 | cytoplasm | - | 431947.7.312_15_13.peg | -
precorrin-6A reductase | cobalt-precorrin 6 + H+ + NADPH → cobalt-dihydro-precorrin 6 + NADP+ | cytoplasm | 1.3.1.54 | 431947.7.312_15_13.peg | -
precorrin-6Y C5,15-methyltransferase (decarboxylating) | 2 S-Adenosyl-L-methionine + cobalt-dihydro-precorrin 6 → 2 S-Adenosyl-L-homocysteine + CO2 + cobalt-precorrin 8 + H+ | cytoplasm | 2.1.1.132 | 431947.7.314_21_17.peg | -
Oxygen Independent coproporphyrinogen-III oxidase | 2 S-Adenosyl-L-methionine + Coproporphyrinogen III → 2 CO2 + 2 5-Deoxyadenosine + 2 L-methionine + Protoporphyrinogen IX | cytoplasm | 1.3.99.22 | - | -
cob(I)yrinic acid a,c-diamide adenosyltransferase | ATP + Cob(I)yrinate a,c diamide + H+ → Adenosyl cobyrinate diamide + triphosphate(5-) | cytoplasm | 2.5.1.17 | 431947.7.1215_31.peg or 431947.7.1251_31.peg | -
Cob(II)yrinate a,c-diamide synthase (glutamine-hydrolysing) | 2 ATP + Cobyrinate + 2 L-glutamine + H2O → 2 ADP + Cob(II)yrinate a,c diamide + 2 L-glutamate + H+ + Diphosphate | cytoplasm | 6.3.1.- | 431947.7.1252.peg | -
precorrin-3B C17-methyltransferase | S-Adenosyl-L-methionine + Precorrin 3B → S-Adenosyl-L-homocysteine + 3 H+ + Precorrin 4 | cytoplasm | 2.1.1.131 | 431947.7.313_9.peg or 431947.7.315_9.peg | -
precorrin-4 C11-methyltransferase | S-Adenosyl-L-methionine + Precorrin 4 → S-Adenosyl-L-homocysteine + H+ + Precorrin 5 | cytoplasm | 2.1.1.133 | 431947.7.313_9.peg | -
precorrin-2 C20-methyltransferase | S-Adenosyl-L-methionine + dihydrosirohydrochlorin → S-Adenosyl-L-homocysteine + H+ + Precorrin 3 A | cytoplasm | 2.1.1.130 | 431947.7.1472.peg | -
precorrin-6A reductase | H+ + NADPH + Precorrin 6A → NADP+ + Precorrin 6B | cytoplasm | 1.3.1.54 | 431947.7.312_15_13.peg | -
precorrin-6Y C5,15-methyltransferase (decarboxylating) | 2 S-Adenosyl-L-methionine + Precorrin 6B → 2 S-Adenosyl-L-homocysteine + CO2 + 2 H+ + Precorrin 8 | cytoplasm | 2.1.1.132 | 431947.7.314_21_17.peg | -
Hydrogenobyrinate  <=> Hydrogenobyrinate a,c diamide | 2 ATP + 2 L-glutamine + H2O + Hydrogenobyrinate → 2 ADP + 2 L-glutamate + H+ + Hydrogenobyrinate a,c diamide + Diphosphate | cytoplasm | 6.3.5.9, 6.3.5.11 | 431947.7.1252.peg | -
alpha-ribazole 5-phosphate phosphatase | N1-(5-Phospho-alpha-D-ribosyl)-5,6-dimethylbenzimidazole + H2O → phosphate + N1-(alpha-D-ribosyl)-5,6-dimethylbenzimidazole | cytoplasm | 3.1.3.- | CF001_RS20190 or CF001_RS13750 | -
threonine-phosphate decarboxylase | H+ + L-Threonine O-3-phosphate → D-1-Aminopropan-2-ol O-phosphate + CO2 | cytoplasm | 4.1.1.81 | 431947.7.1249.peg | -
adenosylcobinamide-phosphate synthase | adenosyl-cobyric acid + D-1-Aminopropan-2-ol O-phosphate + ATP → Adenosyl cobinamide phosphate + ADP + H+ + phosphate | cytoplasm | 6.3.1.10 | 431947.7.1248.peg | -
uroporphyrinogen methyltransferase | 2 S-Adenosyl-L-methionine + Uroporphyrinogen III → 2 S-Adenosyl-L-homocysteine + 2 H+ + Precorrin 2 | cytoplasm | - | - | -
sirohydrochlorin dehydrogenase | NADP+ + Precorrin 2 ⇌ NADPH + sirohydrochlorin | cytoplasm | - | - | -
sirohydrochlorin cobaltochelatase, irreversible | Co2+ + sirohydrochlorin → cobalt-precorrin 2 + H+ | cytoplasm | 4.99.1.3 | 431947.7.695_3.peg | -
sirohydrochlorin ferrochelatase | Fe2+ + sirohydrochlorin → 3 H+ + Siroheme | cytoplasm | 2.1.1.107, 1.3.1.76, 4.99.1.4 | CF001_RS13600 | -

Genes: 431947.7.721_35.peg, PGN_RS03255, CF001_RS13485, 431947.7.1248.peg, CF001_RS13735, 431947.7.723_37.peg, 431947.7.313_9.peg, 431947.7.315_9.peg, 431947.7.312_15_13.peg, 431947.7.314_21_17.peg, 431947.7.1215_31.peg, 431947.7.1251_31.peg, 431947.7.1252.peg, 431947.7.1472.peg, CF001_RS20190, CF001_RS13750, 431947.7.695_3.peg, CF001_RS13600, 431947.7.1249.peg